One subsystem of Morganella_morganii_subsp_morganii_KT (opencobra/cobratoolbox), a genome-scale metabolic model of Morganella morganii: 8 reactions and 12 genes.

1. Alanyl Aminopeptidase (Cys-Gly), EC 3.4.11.1, 3.4.11.2, 3.4.11.23
   L-cysteinylglycine + Water => L-cysteine + Glycine  (cytosol)
   Genes: (g.24411.CDS.2469 or g.24411.CDS.1659) or g.24411.CDS.229 or g.24411.CDS.646 or g.24411.CDS.2715 or g.24411.CDS.1401

2. Gamma-Glutamylcysteine Synthetase, EC 6.3.2.2
   ATP + L-cysteine + L-glutamate(1-) => ADP + gamma-L-Glutamyl-L-cysteine + proton + hydrogenphosphate  (cytosol)
   Genes: g.24411.CDS.2245

3. Glutathione Synthetase, EC 6.3.2.3
   ATP + gamma-L-Glutamyl-L-cysteine + Glycine => ADP + Reduced glutathione + proton + hydrogenphosphate  (cytosol)
   Genes: g.24411.CDS.2843

4. glutathione disulfide reductase
   2 Reduced glutathione + Nicotinamide adenine dinucleotide phosphate <=> Oxidized glutathione + proton + Nicotinamide adenine dinucleotide phosphate - reduced  (cytosol)
   Genes: g.24411.CDS.1048 or g.24411.CDS.3362

5. 5-Oxoproline Amidohydrolase (ATP-Hydrolysing) (Ir)
   5-oxoprolinate + ATP + 2 Water => ADP + L-glutamate(1-) + proton + hydrogenphosphate  (cytosol)
   Genes: g.24411.CDS.2529

6. (5-Glutamyl)-peptide:amino-acid 5-glutamyltransferase
   L-3-Cyanoalanine + L-glutamate(1-) + proton <=> gamma-Glutamyl-beta-cyanoalanine + Water  (cytosol)
   Genes: g.24411.CDS.1964

7. (5-Glutamyl)-peptide:amino-acid 5-glutamyltransferase
   L-3-Cyanoalanine + L-glutamate(1-) + 2 proton => gamma-Glutamyl-3-aminopropiononitrile + carbon dioxide + Water  (cytosol)
   Genes: g.24411.CDS.1964

8. Gamma-glutamyltransferase
   L-cysteinylglycine + L-glutamate(1-) => Reduced glutathione + Water  (cytosol)
   Genes: g.24411.CDS.1964

Subsystem: Glutathione metabolism